Monoterpenoid biosynthesis in an organism or community that the file does not name
Subsystem of 1496.3129.PATRIC.KEGGprot.bhi (csbl/cdifficile_diet_interactions), a genome-scale metabolic model of an organism or community that the file does not name. It holds 4 reactions and 1 gene.
The model file names no subsystems; reactions are grouped by the subsystem or pathway that their identifiers have in BiGG, VMH, KEGG or MetaCyc, so a group may be only a fragment of its pathway.

- Limonene + NADPH + O2 + H+ → (-)-trans-Carveol + H2O + NADP in the cytosol. (-)-Limonene,NADPH:oxygen oxidoreductase (6-hydroxylating) (EC 1.14.13.48), encoded by ag:AAC25032.
- NADP + (-)-trans-Carveol ⇌ Carvol + NADPH + H+ in the cytosol. Carveol Dehydrogenase (EC 1.1.1.243), encoded by ag:AAC25032.
- NADPH + O2 + H+ + Limonene → Perillyl alcohol + H2O + NADP in the cytosol. (-)-Limonene,NADPH:oxygen oxidoreductase (7-hydroxylating) (EC 1.14.13.49), encoded by ag:AAC25032.
- H2O + Geranyldiphosphate ⇌ Fenchyl alcohol + PPi + H+ in the cytosol. Geranyl-Diphosphate Diphosphate-Lyase [Cyclizing, (-)-Endo-Fenchol-Forming] (EC 4.2.3.10), no gene assigned.